Cardiolipin Biosynthesis CL(a-13:0/15:0/i-22:0/i-22:0) (SMP0232291)

Organism: Homo sapiens
Category: Metabolite Pathway / Metabolic

Reactions among these elements:
1. Dihydroxyacetone phosphate + NADH => Glycerol 3-phosphate + NAD; catalysed by Glycerol-3-phosphate dehydrogenase [NAD(+)], cytoplasmic (GPD1)
2. Anteisotridecanoyl-CoA + Glycerol 3-phosphate => Coenzyme A + LysoPA(a-13:0/0:0); catalysed by Glycerol-3-phosphate acyltransferase (GPAM)

Proteins:
Glycerol-3-phosphate dehydrogenase [NAD(+)], cytoplasmic (GPD1, P21695); 1-Acyl-sn-glycerol-3-phosphate acyltransferase epsilon (AGPAT5, Q9NUQ2); Phosphatidate cytidylyltransferase 2 (CDS2, O95674); CDP-diacylglycerol--glycerol-3-phosphate 3-phosphatidyltransferase, mitochondrial (PGS1, Q32NB8); Phosphatidylglycerophosphatase and protein-tyrosine phosphatase 1 (PTPMT1, Q8WUK0); Cardiolipin synthase (CRLS1, Q9UJA2); Glycerol-3-phosphate acyltransferase

Genes in the diagram:
GPAM

Metabolites:
Anteisotridecanoyl-CoA; CDP-DG(i-22:0/i-22:0); Coenzyme A; Cytidine monophosphate; Cytidine triphosphate; Dihydroxyacetone phosphate; Glycerol 3-phosphate; Hydrogen Ion; LysoPA(a-13:0/0:0); NAD; NADH; Pentadecanoyl-CoA; PG(16:0/16:0); Phosphate; Pyrophosphate; Water

Summary:
Cardiolipin (CL) is an important component of the inner mitochondrial membrane where it constitutes about 20% of the total lipid composition. It is essential for the optimal function of numerous enzymes that are involved in mitochondrial energy metabolism (Wikipedia). Cardiolipin biosynthesis occurs mainly in the mitochondria, but there also exists an alternative synthesis route for CDP-diacylglycerol that takes place in the endoplasmic reticulum. This second route may supplement this pathway. All membrane-localized enzymes are coloured dark green in the image. First, dihydroxyacetone phosphate (or glycerone phosphate) from glycolysis is used by the cytosolic enzyme glycerol-3-phosphate dehydrogenase [NAD(+)] to synthesize sn-glycerol 3-phosphate. Second, the mitochondrial outer membrane enzyme glycerol-3-phosphate acyltransferase esterifies an acyl-group to the sn-1 position of sn-glycerol 3-phosphate to form 1-acyl-sn-glycerol 3-phosphate (lysophosphatidic acid or LPA). Third, the enzyme 1-acyl-sn-glycerol-3-phosphate acyltransferase converts LPA into phosphatidic acid (PA or 1,2-diacyl-sn-glycerol 3-phosphate) by esterifying an acyl-group to the sn-2 position of the glycerol backbone. PA is then transferred to the inner mitochondrial membrane to continue cardiolipin synthesis. Fourth, magnesium-dependent phosphatidate cytidylyltransferase catalyzes the conversion of PA into CDP-diacylglycerol. Fifth, CDP-diacylglycerol--glycerol-3-phosphate 3-phosphatidyltransferase synthesizes phosphatidylglycerophosphate (PGP). Sixth, phosphatidylglycerophosphatase and protein-tyrosine phosphatase dephosphorylates PGP to form phosphatidylglycerol (PG). Last, cardiolipin synthase catalyzes the synthesis of cardiolipin by transferring a phosphatidyl group from a second CDP-diacylglycerol to PG. It requires a divalent metal cation cofactor.

References:
PMID 16678169, PMID 21173190, PMID 22409430, PMID 16460752, PMID 24549054, PMID 7772607, PMID 14702039, PMID 17974005